Biotin metabolism in Klebsiella pneumoniae
Subsystem of 573.0 (lanl/friendlyNets), a genome-scale metabolic model of Klebsiella pneumoniae. It holds 8 reactions and 8 genes.
The model file names no subsystems; reactions are grouped by the subsystem or pathway that their identifiers have in BiGG, VMH, KEGG or MetaCyc, so a group may be only a fragment of its pathway.

reaction | equation | compartment | EC | gene rule | PMID
Biotin sulfoxide reductase | NADPH + H+ + d-biotin d-sulfoxide ⇌ H2O + NADP + BIOT | cytosol | - | WP_004152428.1 or WP_004152428.1 or WP_004151652.1 | -
Biotin:CoA ligase (AMP-forming) | BIOT + ATP → PPi + Biotinyl-5-AMP | cytosol | 6.2.1.11, 6.3.4.10, 6.3.4.11 | WP_002883521.1 | -
Biotinyl-5'-AMP:apo-[carboxylase] ligase (AMP-forming) | Biotinyl-5-AMP + Apo-[carboxylase] ⇌ AMP + H+ + Holo-[carboxylase] | cytosol | 6.3.4.10, 6.3.4.11, 6.3.4.15 | WP_002883521.1 | -
6-Carboxyhexanoyl-CoA:L-alanine C-carboxyhexanoyltransferase (decarboxylating) | Pimeloyl-CoA + L-Alanine + H+ → CoA + CO2 + 8-Amino-7-oxononanoate | cytosol | 2.3.1.47 | WP_004151700.1 | -
S-Adenosyl-L-methionine:8-amino-7-oxononanoate aminotransferase | 8-Amino-7-oxononanoate + S-Adenosyl-L-methionine ⇌ 7-8-Diaminononanoate + S-Adenosyl-4-methylthio-2-oxobutanoate | cytosol | 2.6.1.62 | WP_002895578.1 | -
7,8-Diaminononanoate:carbon-dioxide cyclo-ligase | ATP + CO2 + 7-8-Diaminononanoate → Dethiobiotin + ADP + Phosphate + 3 H+ | cytosol | 6.3.3.3 | WP_002903703.1 or WP_002895648.1 | -
pimelyl-[acyl-carrier protein] methyl ester hydrolase | O-[S-(6-methoxycarbonylhexanoyl)pantetheine-4'-phosphoryl]-L-serine(1-) residue + H2O ⇌ Methanol + 7-Hydroxy-7-oxoheptanoyl-[acyl-carrier protein] | cytosol | 3.1.1.85 | WP_002920511.1 | -
RXN-11484 | L-Alanine + H+ + 7-Hydroxy-7-oxoheptanoyl-[acyl-carrier protein] → CO2 + 8-Amino-7-oxononanoate + ACP | cytosol | 2.3.1.47 | WP_004151700.1 | -

Genes: WP_002883521.1, WP_002895578.1, WP_002903703.1, WP_002895648.1, WP_004152428.1, WP_004151652.1, WP_004151700.1, WP_002920511.1